Streptomycin biosynthesis in Prochlorococcus marinus (strain MIT 9313)
Subsystem of Path2Models BMID000000140492, a genome-scale metabolic model of Prochlorococcus marinus (strain MIT 9313). It holds 7 reactions and 11 genes.
The model assigns no subsystems; reactions are grouped by the KEGG pathway of their KEGG reaction, so a group may be only a fragment of its pathway. Arrows are two-way because the pipeline did not curate directions.

1. ATP:D-glucose 6-phosphotransferase (MNXR2720_i), EC 2.7.1.1, 2.7.1.2
   H(+) + beta-D-glucose 6-phosphate(2-) + ADP <-> ATP + D-glucopyranose  (intracellular)
   Genes: PMT0425 or PMT0437

2. 1D-myo-Inositol 3-phosphate phosphohydrolase (MNXR3546_i), EC 3.1.3.25
   H2O + 1D-myo-inositol 3-phosphate(2-) <-> myo-inositol + phosphate  (intracellular)
   Genes: PMT0183 or PMT0699

3. dTDP-6-deoxy-L-talose:NADP+ 4-oxidoreductase (MNXR19172_i), EC 1.1.1.133, 1.1.1.134
   H(+) + dTDP-4-dehydro-6-deoxy-L-mannose(2-) + NADPH <-> NADP(+) + dTDP-6-deoxy-beta-L-mannose  (intracellular)
   Genes: PMT0114

4. dTDP-4-dehydro-6-deoxy-D-glucose 3,5-epimerase (MNXR20325_i), EC 5.1.3.13
   dTDP-4-dehydro-6-deoxy-L-mannose(2-) <-> dTDP-4-dehydro-6-deoxy-alpha-D-glucose  (intracellular)
   Genes: PMT0113

5. dTDPglucose 4,6-hydro-lyase (MNXR5009_i), EC 4.2.1.46
   H2O + dTDP-4-dehydro-6-deoxy-alpha-D-glucose <-> dTDP-alpha-D-glucose  (intracellular)
   Genes: PMT0115 or PMT1958

6. dTTP:alpha-D-glucose-1-phosphate thymidylyltransferase (MNXR31449_i), EC 2.7.7.24, 2.7.7.33
   H(+) + diphosphate(3-) + dTDP-alpha-D-glucose <-> H(+) + dTTP(3-) + alpha-D-glucose 1-phosphate(2-)  (intracellular)
   Genes: PMT0084 or PMT0112

7. alpha-D-Glucose 1-phosphate 1,6-phosphomutase (MNXR53829_i), EC 5.4.2.2, 5.4.2.5
   beta-D-glucose 6-phosphate(2-) <-> alpha-D-glucose 1-phosphate(2-)  (intracellular)
   Genes: PMT1614

Genes: PMT0425, PMT0437, PMT0183, PMT0699, PMT0114, PMT0113, PMT0115, PMT1958, PMT0084, PMT0112, PMT1614